Taurine and hypotaurine metabolism - Alteromonas sp. I4
KEGG pathway alto00430
Organism: Alteromonas sp. I4 (Prokaryotes > Bacteria > other Gammaproteobacteria > Alteromonas)
Genes are placed on KEGG's reference pathway by orthology. The organism may not use every step.
Only part of this genome's gene assignments is listed here.
Class: Metabolism > Metabolism of other amino acids

Reactions:
Acetyl phosphate <=> Acetate. ATP + Acetate <=> ADP + Acetyl phosphate (R00315, EC 2.7.2.1). Catalysed by acetate kinase: ackA (AltI4_39260).
L-Alanine <=> Pyruvate. L-Alanine + NAD+ + H2O <=> Pyruvate + Ammonia + NADH + H+ (R00396, EC 1.4.1.1). Catalysed by alanine dehydrogenase: ald (AltI4_22680).

Modules complete in this genome:
Phosphate acetyltransferase-acetate kinase pathway, acetyl-CoA => acetate (M00579)
